Lactobacillus pasteurii DSM 23907 CRBIP 24 76 (ModelSEED/AGORA2_models), a genome-scale metabolic model of Lactobacillus pasteurii DSM 23907 = CRBIP 24.76: subsystems with one or two reactions
The model file names no subsystems; reactions are grouped by the subsystem or pathway that their identifiers have in BiGG, VMH, KEGG or MetaCyc, so a group may be only a fragment of its pathway.

1. 4-oxalocrotonate tautomerase, EC 5.3.2.6
   2-Hydroxymuconate <=> 4-Oxalocrotonate  (cytoplasm)
   Genes: FC52_RS00400
Subsystem: Benzoate degradation

1. Salicin 6 phosphate glucohydrolase, EC 3.2.1.86
   Water + Salicin 6-phosphate => 2-(Hydroxymethyl)phenol + beta-D-glucose 6-phosphate  (cytoplasm)
   Genes: FC52_RS07950 or FC52_RS05720 or FC52_RS01730 or FC52_RS06180 or FC52_RS07585 or FC52_RS03115 or FC52_RS05610 or FC52_RS07130 or FC52_RS05980
2. pyruvatethiamin diphosphate acetaldehydetransferase, EC 2.2.1.6
   proton + Pyruvate + Thiamine diphosphate => Carbon dioxide + Hydroxy ethyl Thiamin diphosphate  (cytoplasm)
   Genes: FC52_RS07470 and FC52_RS07465
Subsystem: Energy Production and Conversion

1. L-arabinitol:NADP oxidoreductase, EC 1.1.1.21
   L-arabinitol + Nicotinamide adenine dinucleotide phosphate <=> L-arabinose + proton + Nicotinamide adenine dinucleotide phosphate - reduced  (cytoplasm)
   Genes: FC52_RS08730 or FC52_RS05480 or FC52_RS06675
Subsystem: Pentose and glucuronate interconversions

1. Acetyl-L,L-diaminopimelate aminotransferase, EC 2.6.1.-
   2-Oxoglutarate + N6-Acetyl-LL-2,6-diaminoheptanedioate <=> N Acetyl L 2 amino 6 oxopimelate + L-glutamate  (cytoplasm)
   Genes: FC52_RS08780
2. L-2-Amino-6-oxopimelate conversion to 2,3,4,5-Tetrahydrodipicolinate (spontaneous)
   L-2-Amino-6-oxopimelate => Water + proton + 2,3,4,5-Tetrahydrodipicolinate  (cytoplasm)
Subsystem: Lysine metabolism

1. adenylate kinase (Inorganic triphosphate), EC 2.7.4.3
   AMP + triphosphate(5-) <=> ADP + Diphosphate  (cytoplasm)
   Genes: FC52_RS04300
2. CTP Synthase (NH3), EC 6.3.4.2
   ATP + Ammonium + UTP => ADP + CTP + 2 proton + hydrogenphosphate  (cytoplasm)
   Genes: FC52_RS03960
Subsystem: Nucleotide Metabolism

1. S-adenosylmethione:2-demthylmenaquinone methyltransferase (menaquinone 7), reversed, EC 2.1.1.163
   S-Adenosyl-L-homocysteine + proton + Menaquinone 7 => 2-Demethylmenaquinone 7 + S-Adenosyl-L-methionine  (cytoplasm)
Subsystem: Ubiquinone and other terpenoid-quinone biosynthesis

1. S-adenosylmethione:2-demthylmenaquinone methyltransferase (menaquinone 8)
   2-Demethylmenaquinone 8 + S-Adenosyl-L-methionine => S-Adenosyl-L-homocysteine + proton + Menaquinone 8  (cytoplasm)
Subsystem: Ubiquinone Biosynthesis

1. Alanyl Aminopeptidase (Cys-Gly), EC 3.4.11.1, 3.4.11.2, 3.4.11.23, 3.4.13.-, 3.4.13.18
   L-cysteinylglycine + Water => L-cysteine + Glycine  (cytoplasm)
   Genes: FC52_RS02790 or FC52_RS00420
2. 3, 5-Bisphosphate Nucleotidase, EC 3.1.3.7, 3.1.3.97
   Water + adenosine 3,5-bismonophosphate(4-) => AMP + hydrogenphosphate  (cytoplasm)
Subsystem: Cysteine Metabolism

1. ATP synthase (four protons for one ATP), EC 3.6.3.14
   ADP [cytoplasm] + 4 proton [extracellular] + hydrogenphosphate [cytoplasm] => ATP [cytoplasm] + Water [cytoplasm] + 3 proton [cytoplasm]
   Genes: unknown gene and FC52_RS02105 and unknown gene and FC52_RS02120 and unknown genes and FC52_RS02110 and FC52_RS02115 and FC52_RS02100
Subsystem: Respiration

1. cellobiose transport via PEPPyr PTS
   cellobiose [extracellular] + Phosphoenolpyruvate [cytoplasm] => 6-Phospho-beta-D-glucosyl-(1,4)-D-glucose [cytoplasm] + Pyruvate [cytoplasm]
   Genes: (FC52_RS01715 and (FC52_RS02820 or FC52_RS06170 or FC52_RS03215 or FC52_RS01705 or FC52_RS08470)) or FC52_RS01720
Subsystem: Transport, Inner Membrane

1. cytochrome oxidase bd (menaquinol-8: 2 protons), EC 1.10.3.12
   2 proton [cytoplasm] + Menaquinol 8 [cytoplasm] + 0.5 O2 [cytoplasm] => Water [cytoplasm] + 2 proton [extracellular] + Menaquinone 8 [cytoplasm]
   Genes: FC52_RS05135 or FC52_RS05140
Subsystem: Redox Metabolism

1. Deoxyadenosine Kinase, EC 2.7.1.145, 2.7.1.74, 2.7.1.76
   ATP + 2-deoxyadenosine => ADP + dAMP(2-) + proton  (cytoplasm)
   Genes: (FC52_RS08235 or FC52_RS08240) and (FC52_RS08240 or FC52_RS08235)
2. Guanosine ribohydrolase, EC 3.2.2.1
   Guanosine + Water => Guanine + D-ribose  (cytoplasm)
   Genes: FC52_RS01735 or FC52_RS02895
Subsystem: Purine metabolism

1. DCMP Deaminase, EC 3.5.4.12
   dCMP + Water + proton <=> dUMP + Ammonium  (cytoplasm)
   Genes: FC52_RS03855
2. uridine kinase (ITP:Uridine), EC 2.7.1.48
   ITP(3-) + Uridine => proton + IDP(3-) + UMP  (cytoplasm)
   Genes: FC52_RS02945
Subsystem: Pyrimidine metabolism

1. 1,4-dihydroxy-2-naphthoate polyprenyltransferase, EC 2.5.1.74
   2-Demethylmenaquinone 7 + Carbon dioxide + Nicotinamide adenine dinucleotide - reduced + Diphosphate => 1,4-Dihydroxy-2-naphthoate + all-trans-Heptaprenyl diphosphate + Nicotinamide adenine dinucleotide  (cytoplasm)
Subsystem: Coenzymes and prosthetic groups

1. GTP cyclohydrolase II, EC 3.5.4.25
   GTP + 3 Water => 2,5-Diamino-6-hydroxy-4-(5-phosphoribosylamino)-pyrimidine + Formate + 2 proton + Diphosphate  (cytoplasm)
   Genes: FC52_RS05565
2. diaminohydroxyphosphoribosylaminopyrimidine deaminase, EC 3.5.4.26
   2,5-Diamino-6-hydroxy-4-(5-phosphoribosylamino)-pyrimidine + Water + proton => 5-Amino-6-(5-phosphoribosylamino)uracil + Ammonium  (cytoplasm)
   Genes: (FC52_RS06590 or FC52_RS05555) and (FC52_RS05555 or FC52_RS06590)
Subsystem: Riboflavin metabolism

1. 2 dehydropantoate 2 reductase, EC 1.1.1.169
   2-Dehydropantoate + proton + Nicotinamide adenine dinucleotide phosphate - reduced <=> Nicotinamide adenine dinucleotide phosphate + (R)-Pantoate  (cytoplasm)
   Genes: FC52_RS03160
2. Phosphopantetheine Adenylyltransferase (Ec 2.7.7.3)
   ATP + proton + Pantetheine 4-phosphate => Dephospho-CoA + Diphosphate  (cytoplasm)
   Genes: FC52_RS01815
Subsystem: COA SYNTHESIS

1. Ferroxidase, EC 1.16.3.1
   4 Fe2+ + 4 proton + O2 => 4 Fe3+ + 2 Water  (cytoplasm)
   Genes: FC52_RS02910
Subsystem: Porphyrin and chlorophyll metabolism

1. Farnesyltranstransferase, EC 2.5.1.29
   Farnesyl diphosphate + Isopentenyl diphosphate => 2-trans,6-trans,10-trans-geranylgeranyl diphosphate(3-) + Diphosphate  (cytoplasm)
   Genes: FC52_RS03330 or FC52_RS05155 or FC52_RS03325
2. Hydroxymethylglutaryl CoA synthase, EC 2.3.3.10
   Coenzyme A + proton + Hydroxymethylglutaryl-CoA <=> Acetoacetyl-CoA + Acetyl-CoA + Water  (cytoplasm)
   Genes: FC52_RS02770
Subsystem: Cholesterol metabolism

1. Farnesyltranstransferase (Trans, Trans, Cis-Geranylgeranyl Diphosphate-Generating), EC 2.5.1.-
   Farnesyl diphosphate + Isopentenyl diphosphate => Diphosphate + trans,trans,cis-Geranylgeranyl diphosphate  (cytoplasm)
   Genes: FC52_RS00710
Subsystem: N-Glycan biosynthesis

1. glycerol-3-phosphate cytidylyltransferase, EC 2.7.7.39
   CTP + Glycerol 3-phosphate + proton => CDPglycerol + Diphosphate  (cytoplasm)
   Genes: FC52_RS07920
2. trans-hexaprenyltranstransferase, EC 2.5.1.30
   all-trans-Hexaprenyl diphosphate + Isopentenyl diphosphate => all-trans-Heptaprenyl diphosphate + Diphosphate  (cytoplasm)
   Genes: (FC52_RS03330 or FC52_RS05155) and FC52_RS03325
Subsystem: Teichoic acid biosynthesis

1. B-galactosidase (Lactulose)
   Water + Lactulose => D-Fructose + D-Galactose  (cytoplasm)
   Genes: 1203066.3.410_14.peg or 1203066.3.411_13.peg
Subsystem: Heparan sulfate degradation

1. B-Galactosidase (Lactulose), Extracellular
   Water + Lactulose => D-Fructose + D-Galactose  (extracellular)
   Genes: 1203066.3.414_10.peg
Subsystem: Drug metabolism

1. Gamma-glutamyltransferase, EC 2.3.2.2
   L-cysteinylglycine + L-glutamate => Reduced glutathione + Water  (cytoplasm)
Subsystem: Glutathione metabolism

1. Glycine Hydroxymethyltransferase, Reversible, EC 2.1.2.1
   L-serine + 5,6,7,8-Tetrahydrofolate <=> Glycine + Water + 5,10-Methylenetetrahydrofolate  (cytoplasm)
   Genes: FC52_RS05305
Subsystem: Glycine and Serine Metabolism

1. Glutamine Synthetase, EC 6.3.1.2
   ATP + L-glutamate + Ammonium => ADP + L-glutamine + proton + hydrogenphosphate  (cytoplasm)
   Genes: FC52_RS00345
Subsystem: Glutamate metabolism

1. glutamine synthetase (uaagmda), EC 6.3.1.2
   ATP + Ammonium + Undecaprenyl-diphospho-N-acetylmuramoyl-(N-acetylglucosamine)-L-ala-D-glu-meso-2,6-diaminopimeloyl-D-ala-D-ala => ADP + proton + hydrogenphosphate + Undecaprenyl-diphospho-N-acetylmuramoyl-(N-acetylglucosamine)-L-alanyl-D-glutaminyl-meso-2,6-diaminopimeloyl-D-alanyl-D-alanine  (cytoplasm)
   Genes: FC52_RS00345
Subsystem: Peptidoglycan biosynthesis

1. Hydrolysis of Glycylphenylalanine, EC 3.4.11.2
   Glycylphenylalanine + Water <=> Glycine + L-phenylalanine  (cytoplasm)
   Genes: FC52_RS02790 or FC52_RS00420
Subsystem: Alternate Carbon and Nitrogen source, Dipeptide Metabolism

1. L-arogenate:2-oxoglutarate aminotransferase, EC 2.6.1.57
   L-Arogenate + Oxaloacetate <=> L-aspartate + Prephenate  (cytoplasm)
   Genes: FC52_RS08780
Subsystem: Phenylalanine metabolism

1. L-lysine transport via ABC system, EC 3.6.3.21
   ATP [cytoplasm] + Water [cytoplasm] + L-lysine [extracellular] => ADP [cytoplasm] + proton [cytoplasm] + L-lysine [cytoplasm] + hydrogenphosphate [cytoplasm]
Subsystem: ATP-driven transport

1. malic enzyme (NAD), EC 1.1.1.38
   L-malate + Nicotinamide adenine dinucleotide => Carbon dioxide + Nicotinamide adenine dinucleotide - reduced + Pyruvate  (cytoplasm)
   Genes: FC52_RS06470
2. Inorganic Diphosphatase, EC 3.6.1.1
   Water + Diphosphate => proton + 2 hydrogenphosphate  (cytoplasm)
   Genes: FC52_RS01385
Subsystem: Anaplerotic Reactions

1. Methionine Adenosyltransferase, EC 2.5.1.6
   ATP + Water + L-methionine => S-Adenosyl-L-methionine + hydrogenphosphate + Diphosphate  (cytoplasm)
   Genes: FC52_RS00005
Subsystem: Methionine Metabolism

1. NAD kinase (dTTP), EC 2.7.1.23
   dTTP + Nicotinamide adenine dinucleotide => dTDP + proton + Nicotinamide adenine dinucleotide phosphate  (cytoplasm)
   Genes: FC52_RS02675
Subsystem: Nucleotides and nucleic acids

1. NAPRTase, EC 2.4.2.11
   proton + Nicotinate + 5-Phospho-alpha-D-ribose 1-diphosphate => Nicotinate D-ribonucleotide + Diphosphate  (cytoplasm)
   Genes: FC52_RS07905
Subsystem: Nicotinate and nicotinamide metabolism

1. Purine-Nucleoside Phosphorylase, EC 2.4.2.-, 2.4.2.1
   hydrogenphosphate + N-Ribosylnicotinamide <=> proton + Nicotinamide + alpha-D-Ribose 1-phosphate  (cytoplasm)
   Genes: FC52_RS08015
2. nucleotide phosphatase, EC 2.4.2.1
   proton + Nicotinate + alpha-D-Ribose 1-phosphate <=> Nicotinate D-ribonucleoside + hydrogenphosphate  (cytoplasm)
   Genes: FC52_RS08015
Subsystem: NAD Metabolism

1. pyruvate dehydrogenase (dihydrolipoamide) reversible, EC 2.3.1.12
   S-Acetyldihydrolipoamide + Coenzyme A <=> Acetyl-CoA + dihydrolipoamide  (cytoplasm)
   Genes: FC52_RS07460
Subsystem: Gluconeogenesis

1. 3-Phospho-D-glycerateNAD+ 2-oxidoreductase, EC 1.1.1.95
   3-Phospho-D-glycerate + Nicotinamide adenine dinucleotide <=> 3-phosphonatooxypyruvate(3-) + proton + Nicotinamide adenine dinucleotide - reduced  (cytoplasm)
   Genes: FC52_RS03480
Subsystem: Glycine, serine, alanine, and threonine metabolism

1. Phenylalanine Transaminase, EC 2.6.1.1, 2.6.1.42, 2.6.1.5, 2.6.1.57, 2.6.1.58, 2.6.1.9
   2-Oxoglutarate + L-phenylalanine <=> L-glutamate + keto-phenylpyruvate  (cytoplasm)
   Genes: FC52_RS08780
2. Tyrosine Transaminase, EC 2.6.1.1, 2.6.1.5, 2.6.1.57, 2.6.1.9
   2-Oxoglutarate + L-tyrosine <=> 3-(4-hydroxyphenyl)pyruvate + L-glutamate  (cytoplasm)
   Genes: FC52_RS02230 or FC52_RS07205 or FC52_RS01085 or FC52_RS08780
Subsystem: Tyrosine, Tryptophan, and Phenylalanine Metabolism

1. Pyridoxine biosynthesis glutamine amidotransferase, EC 2.4.2.-
   Glyceraldehyde 3-phosphate + L-glutamine + D-ribulose 5-phosphate(2-) => L-glutamate + 3 Water + proton + hydrogenphosphate + Pyridoxal 5-phosphate  (cytoplasm)
Subsystem: Amino Acid Metabolism

1. Phosphopantothenate-Cysteine Ligase, EC 6.3.2.-, 6.3.2.5
   D-4-Phosphopantothenate + ATP + L-cysteine => N-((R)-4-Phosphopantothenoyl)-L-cysteine + AMP + proton + Diphosphate  (cytoplasm)
   Genes: FC52_RS01695
Subsystem: CoA Biosynthesis

1. Phosphoribosylpyrophosphate Synthetase, EC 2.7.6.1
   ATP + alpha-D-Ribose 5-phosphate <=> AMP + proton + 5-Phospho-alpha-D-ribose 1-diphosphate  (cytoplasm)
   Genes: FC52_RS03940 or FC52_RS06870
Subsystem: Histidine metabolism

1. raffinose hydrolyzing enzyme, EC 3.2.1.26
   Water + Raffinose => D-Fructose + Melibiose  (cytoplasm)
   Genes: FC52_RS05075
Subsystem: Raffinose Metabolism

1. RE1944, EC 2.3.1.65
   ATP + Lipoate <=> lipoyl-AMP(1-) + Diphosphate  (cytoplasm)
   Genes: FC52_RS07420
Subsystem: LIPOATE METABOLISM

1. D sorbitol transport via PEPPyr PTS
   Phosphoenolpyruvate [cytoplasm] + D-glucitol [extracellular] => Pyruvate [cytoplasm] + D-Sorbitol 6-phosphate [cytoplasm]
   Genes: unknown genes and FC52_RS02710
Subsystem: PEP-dependent transporter

1. hydrogen peroxide reductase (thioredoxin), EC 1.11.1.7
   Hydrogen peroxide + Reduced thioredoxin => 2 Water + Oxidized thioredoxin  (cytoplasm)
   Genes: FC52_RS04685
Subsystem: Cofactor and Prosthetic Group Metabolism

1. Thiamin Pyrophosphokinase (Ec 2.7.6.2)
   ATP + Thiamin => AMP + proton + Thiamine diphosphate  (cytoplasm)
   Genes: FC52_RS00515
2. thiaminase, EC 3.5.99.2
   Water + Thiamin => 4-Amino-5-hydroxymethyl-2-methylpyrimidine + 4-Methyl-5-(2-hydroxyethyl)-thiazole + proton  (cytoplasm)
   Genes: FC52_RS07980
Subsystem: Thiamine metabolism

1. Thioredoxin reductase (EC 1.8.1.9)
   proton + Nicotinamide adenine dinucleotide phosphate - reduced + Oxidized thioredoxin <=> Nicotinamide adenine dinucleotide phosphate + Reduced thioredoxin  (cytoplasm)
   Genes: FC52_RS02530 or FC52_RS04775
Subsystem: Sulfur metabolism

1. UDP-N-Acetylglucosamine 4-Epimerase, EC 5.1.3.7
   UDP-N-acetyl-alpha-D-glucosamine(2-) <=> UDP-N-acetyl-D-galactosamine(2-)  (cytoplasm)
   Genes: FC52_RS08045 or FC52_RS06030
Subsystem: Aminosugars metabolism